One subsystem of AGORA2 Acinetobacter junii NIPH 182, a genome-scale metabolic model of Acinetobacter junii NIPH 182, version 2.01: 18 reactions and 19 genes.

1. acetyl-CoA C-acyltransferase (butanoyl-CoA) (r), EC 2.3.1.16
   Acetyl-CoA + Butanoyl-CoA ⇌ 3-Oxohexanoyl-CoA + CoA  (cytosol)
   Genes: (F949_RS01385 or F949_RS01330 or F949_RS10840 or F949_RS09575 or F949_RS14820) or (F949_RS01385 or H2677_RS12580 or F949_RS10840 or F949_RS09575 or F949_RS14820 or F949_RS09385 or F949_RS07480 or F949_RS01330)

2. acetyl-CoA C-acyltransferase (hexanoyl-CoA) (r), EC 2.3.1.16
   Acetyl-CoA + Hexanoyl-CoA (n-C6:0CoA) ⇌ 3-Oxooctanoyl-CoA + CoA  (cytosol)
   Genes: F949_RS01385 or F949_RS01330 or F949_RS09575 or F949_RS10840 or F949_RS14820

3. acetyl-CoA C-acyltransferase (octanoyl-CoA) (r), EC 2.3.1.16
   Acetyl-CoA + Octanoyl-CoA (n-C8:0CoA) ⇌ 3-Oxodecanoyl-CoA + CoA  (cytosol)
   Genes: F949_RS10840 or F949_RS09575 or F949_RS14820 or F949_RS01385 or F949_RS01330

4. acetyl-CoA C-acyltransferase (decanoyl-CoA) (r), EC 2.3.1.16
   Acetyl-CoA + Decanoyl-CoA (n-C10:0CoA) ⇌ 3-Oxododecanoyl-CoA + CoA  (cytosol)
   Genes: F949_RS09575 or F949_RS10840 or F949_RS14820 or F949_RS01385 or F949_RS01330

5. acetyl-CoA C-acyltransferase (dodecanoyl-CoA) (r), EC 2.3.1.16
   Acetyl-CoA + Dodecanoyl-CoA (n-C12:0CoA) ⇌ 3-Oxotetradecanoyl-CoA + CoA  (cytosol)
   Genes: F949_RS01385 or F949_RS01330 or F949_RS09575 or F949_RS10840 or F949_RS14820

6. acetyl-CoA C-acyltransferase (tetradecanoyl-CoA) (r), EC 2.3.1.16
   Acetyl-CoA + Tetradecanoyl-CoA (n-C14:0CoA) ⇌ 3-oxopalmitoyl-CoA(4-) + CoA  (cytosol)
   Genes: F949_RS14820 or F949_RS09575 or F949_RS10840 or F949_RS01330 or F949_RS01385

7. Acylcoa Hydrolase, Cis, Cis-11, 14-Eicosadienoyl Coenzyme A
   cis,cis-11,14-eicosadienoyl-CoA + H2O → CoA + Cis,Cis-11,14-Eicosadienoic Acid + H+  (cytosol)
   Genes: F949_RS04620 or WP_004952345.1

8. (13Z,16Z)-Docosadi-13,16-enoyl-CoA hydrolase
   (13Z,16Z)-Docosadi-13,16-enoyl-CoA + H2O ⇌ CoA + 13,16-Docosadienoic acid + 2 H+  (cytosol)
   Genes: F949_RS04620 or WP_004952345.1

9. fatty-acyl-ACP hydrolase, EC 3.1.2.21
   H2O + Octanoyl-ACP (n-C8:0ACP) → acyl carrier protein + H+ + octanoate (n-C8:0)  (cytosol)
   Genes: WP_004952345.1 or F949_RS04620

10. Acetyl Coenzyme A Acp Transacylase, EC 2.3.1.38
   acyl carrier protein + Acetyl-CoA ⇌ Acetyl-ACP + CoA  (cytosol)
   Genes: F949_RS07860 and unknown gene

11. fatty-acyl-ACP hydrolase
   Decanoyl-ACP (n-C10:0ACP) + H2O ⇌ acyl carrier protein + caprate + H+  (cytosol)
   Genes: WP_004952345.1 or F949_RS04620

12. Malonyl Coenzyme A-Acp Transacylase, EC 2.3.1.85
   acyl carrier protein + Malonyl-CoA ⇌ CoA + Malonyl-[acyl-carrier protein]  (cytosol)
   Genes: WP_004952619.1 or F949_RS05300

13. (3S)-3-Hydroxyacyl-CoA:NAD+ oxidoreductase
   (S)-3-Hydroxyacyl-CoA + NAD+ ⇌ 3-Oxoacyl-CoA + H+ + NADH  (cytosol)
   Genes: F949_RS08390 or F949_RS14825 or F949_RS01325

14. Palmitoyl Coenzyme A Hydrolase, EC 3.1.2.2
   clupanodonyl CoA + H2O → clupanodonic acid + CoA + H+  (cytosol)
   Genes: F949_RS04620 or WP_004952345.1

15. Palmitoyl Coenzyme A Hydrolase, EC 3.1.2.2
   11Z,14Z,17Z-Eicosatrienoyl Coenzyme A + H2O → 11,14,17-Eicosatrienoic acid + CoA + H+  (cytosol)
   Genes: WP_004952345.1 or F949_RS04620

16. Palmitoyl Coenzyme A Hydrolase, EC 3.1.2.2
   adrenyl coenzyme A + H2O → adrenic acid + CoA + H+  (cytosol)
   Genes: WP_004952345.1 or F949_RS04620

17. (R)-10-Hydroxystearate 10-hydro-lyase
   (R)-10-Hydroxystearate ⇌ H2O + octadecenoate (n-C18:1)  (cytosol)
   Genes: F949_RS00800

18. Palmitoyl-CoA:retinol O-acyltransferase
   O2 + Palmitoyl-CoA (n-C16:0CoA) + All-trans-Retinol → Retinyl Palmitate + CoA + H2O  (cytosol)
   Genes: F949_RS04400 or pta

Genes: F949_RS01385, F949_RS01330, F949_RS10840, F949_RS09575, F949_RS14820, H2677_RS12580, F949_RS09385, F949_RS07480, F949_RS07860, F949_RS04620, WP_004952345.1, F949_RS08390, F949_RS14825, F949_RS01325, F949_RS00800, WP_004952619.1, F949_RS05300, F949_RS04400, pta

Subsystem: Fatty acid oxidation